One subsystem of AGORA2 Staphylococcus epidermidis VCU127, a genome-scale metabolic model of Staphylococcus epidermidis VCU127, version 2.01: 11 reactions and 17 genes.

1. Phosphoacetylglucosamine Mutase, EC 5.4.2.3
   N-acetyl-D-glucosamine 6-phosphate(2-) ⇌ N-Acetyl-D-glucosamine 1-phosphate  (cytosol)
   Genes: SEVCU127_RS02030 or WP_002494685.1

2. UDP-N-Acetylglucosamine Diphosphorylase, EC 2.7.7.23
   N-Acetyl-D-glucosamine 1-phosphate + proton + UTP → Diphosphate + UDP-N-acetyl-alpha-D-glucosamine(2-)  (cytosol)
   Genes: 904343.3.397_5_4.peg

3. UDP-N-acetylglucosamine 2-epimerase, EC 5.1.3.14
   UDP-N-acetyl-alpha-D-glucosamine(2-) ⇌ UDP-N-acetyl-D-mannosamine  (cytosol)
   Genes: wecB or SEVCU127_RS01910

4. beta-1,4-N-acetylmannosaminyltransferase, EC 2.4.1.187
   UDP-N-acetyl-D-mannosamine + Undecaprenyl diphospho N-acetyl-glucosamine ⇌ N-Acetyl-beta-D-mannosaminyl-1,4-N-acetyl-D- glucosaminyldiphosphoundecaprenol + proton + UDP  (cytosol)
   Genes: SEVCU127_RS07850 or tarA

5. UDP-N-acetyl-D-glucosamine 2-epimerase (Hydrolysis), EC 3.2.1.183, 5.1.3.14, 5.1.3.7
   Water + UDP-N-acetyl-alpha-D-glucosamine(2-) ⇌ N-acetyl-D-mannosamine + proton + UDP  (cytosol)
   Genes: SEVCU127_RS01910 or wecB

6. UDP-N-Acetylglucosamine 4-Epimerase, EC 5.1.3.7
   UDP-N-acetyl-alpha-D-glucosamine(2-) ⇌ UDP-N-acetyl-D-galactosamine(2-)  (cytosol)
   Genes: EQW00_RS11050

7. UDP-N-acetylglucosamine 1-carboxyvinyltransferase (EC 2.5.1.7)
   Phosphoenolpyruvate + UDP-N-acetyl-alpha-D-glucosamine(2-) ⇌ hydrogenphosphate + UDP-N-acetyl-3-O-(1-carboxyvinyl)-D-glucosamine  (cytosol)
   Genes: SEVCU127_RS01970 or EQW00_RS04090 or SEVCU127_RS01865 or murA

8. N-Acetylglucosamine-6-Phosphate Deacetylase, EC 3.5.1.25
   N-acetyl-D-glucosamine 6-phosphate(2-) + Water → Acetate + D-Glucosamine 6-phosphate  (cytosol)
   Genes: SEVCU127_RS07560 or nagA

9. Glucosamine-6-Phosphate Deaminase, EC 3.5.99.6
   D-Glucosamine 6-phosphate + Water → D-Fructose 6-phosphate + Ammonium  (cytosol)
   Genes: nagB or SEVCU127_RS03650

10. Glutamine-Fructose-6-Phosphate Transaminase, EC 2.6.1.16
   D-Fructose 6-phosphate + L-glutamine → D-Glucosamine 6-phosphate + L-glutamate  (cytosol)
   Genes: 904343.3.1854.peg

11. UDPglucosamine 4-epimerase
   UDP-glucosamine ⇌ UDP-galactosamine  (cytosol)
   Genes: EQW00_RS11050

Genes: SEVCU127_RS02030, WP_002494685.1, SEVCU127_RS07560, nagA, EQW00_RS11050, nagB, SEVCU127_RS03650, 904343.3.1854.peg, SEVCU127_RS07850, tarA, wecB, SEVCU127_RS01910, SEVCU127_RS01970, EQW00_RS04090, SEVCU127_RS01865, murA, 904343.3.397_5_4.peg

Subsystem: Aminosugar metabolism